Model Exported from COBRA Toolbox (emilpaulitz/PCM): lipid remodeling, cold stress (part 2 of 3)
Organism: an organism or community that the file does not name
306 reactions and 2 genes.

- [FA0705] CoA 18:3(9Z,12Z,15Z) [Linolenoyl-CoA] [chloroplastMembrane] + [GL0201] DG(18:3(9Z,12Z,15Z)/18:3(9Z,12Z,15Z)) [chloroplastMembrane] -> CoA [chloroplast] + [GL0301] TG(18:3(9Z,12Z,15Z)/18:3(9Z,12Z,15Z)/18:3(9Z,12Z,15Z)) [plastoglobuli]. phytyl ester synthase (EC 2.3.1.-), encoded by ATYo_0_3G35810.
- [FA0706] 16:0-acp [Hexadecanoyl-[acyl-carrier-protein]] [chloroplast] + [GL0201] DG(18:3(9Z,12Z,15Z)/16:3(7Z,10Z,13Z)), prokaryotic [chloroplastMembrane] -> holo-[acyl-carrier-protein] [chloroplast] + [GL0301] TG(16:0_16:3(7Z,10Z,13Z)_18:3(9Z,12Z,15Z)) [plastoglobuli]. phytyl ester synthase (EC 2.3.1.-), encoded by ATYo_0_1G50070.
- [FA0706] 16:0-acp [Hexadecanoyl-[acyl-carrier-protein]] [chloroplast] + [GL0201] DG(18:3(9Z,12Z,15Z)/16:3(7Z,10Z,13Z)), prokaryotic [chloroplastMembrane] -> holo-[acyl-carrier-protein] [chloroplast] + [GL0301] TG(16:0_16:3(7Z,10Z,13Z)_18:3(9Z,12Z,15Z)) [plastoglobuli]. phytyl ester synthase (EC 2.3.1.-), encoded by ATYo_0_3G35810.
- [FA0706] 16:0-acp [Hexadecanoyl-[acyl-carrier-protein]] [chloroplast] + [GL0201] DG(18:1(9Z)_18:2(9Z,12Z)) [chloroplastMembrane] -> holo-[acyl-carrier-protein] [chloroplast] + [GL0301] TG(16:0_18:1(9Z)_18:2(9Z,12Z)) [plastoglobuli]. phytyl ester synthase (EC 2.3.1.-), encoded by ATYo_0_1G50070.
- [FA0706] 16:0-acp [Hexadecanoyl-[acyl-carrier-protein]] [chloroplast] + [GL0201] DG(18:1(9Z)_18:2(9Z,12Z)) [chloroplastMembrane] -> holo-[acyl-carrier-protein] [chloroplast] + [GL0301] TG(16:0_18:1(9Z)_18:2(9Z,12Z)) [plastoglobuli]. phytyl ester synthase (EC 2.3.1.-), encoded by ATYo_0_3G35810.
- [FA0706] 16:0-acp [Hexadecanoyl-[acyl-carrier-protein]] [chloroplast] + [GL0201] DG(18:2(9Z,12Z)/18:2(9Z,12Z)) [chloroplastMembrane] -> holo-[acyl-carrier-protein] [chloroplast] + [GL0301] TG(18:2(9Z,12Z)/18:2(9Z,12Z)/16:0) [plastoglobuli]. phytyl ester synthase (EC 2.3.1.-), encoded by ATYo_0_1G50070.
- [FA0706] 16:0-acp [Hexadecanoyl-[acyl-carrier-protein]] [chloroplast] + [GL0201] DG(18:2(9Z,12Z)/18:2(9Z,12Z)) [chloroplastMembrane] -> holo-[acyl-carrier-protein] [chloroplast] + [GL0301] TG(18:2(9Z,12Z)/18:2(9Z,12Z)/16:0) [plastoglobuli]. phytyl ester synthase (EC 2.3.1.-), encoded by ATYo_0_3G35810.
- [FA0706] 16:0-acp [Hexadecanoyl-[acyl-carrier-protein]] [chloroplast] + [GL0201] DG(18:3(9Z,12Z,15Z)/18:3(9Z,12Z,15Z)) [chloroplastMembrane] -> holo-[acyl-carrier-protein] [chloroplast] + [GL0301] TG(16:0_18:3(9Z,12Z,15Z)_18:3(9Z,12Z,15Z)) [plastoglobuli]. phytyl ester synthase (EC 2.3.1.-), encoded by ATYo_0_1G50070.
- [FA0706] 16:0-acp [Hexadecanoyl-[acyl-carrier-protein]] [chloroplast] + [GL0201] DG(18:3(9Z,12Z,15Z)/18:3(9Z,12Z,15Z)) [chloroplastMembrane] -> holo-[acyl-carrier-protein] [chloroplast] + [GL0301] TG(16:0_18:3(9Z,12Z,15Z)_18:3(9Z,12Z,15Z)) [plastoglobuli]. phytyl ester synthase (EC 2.3.1.-), encoded by ATYo_0_3G35810.
- [FA0706] 16:0-acp [Hexadecanoyl-[acyl-carrier-protein]] [chloroplast] + [GL0201] DG(16:0/16:0) [chloroplastMembrane] -> holo-[acyl-carrier-protein] [chloroplast] + [GL0301] TG(16:0/16:0/16:0) [plastoglobuli]. phytyl ester synthase (EC 2.3.1.-), encoded by ATYo_0_1G50070.
- [FA0706] 16:0-acp [Hexadecanoyl-[acyl-carrier-protein]] [chloroplast] + [GL0201] DG(16:0/16:0) [chloroplastMembrane] -> holo-[acyl-carrier-protein] [chloroplast] + [GL0301] TG(16:0/16:0/16:0) [plastoglobuli]. phytyl ester synthase (EC 2.3.1.-), encoded by ATYo_0_3G35810.
- [FA0705] CoA 16:1(7Z) [cis-hexadec-7-enoyl-CoA] [chloroplastMembrane] + [GL0201] DG(16:0/16:0) [chloroplastMembrane] -> CoA [chloroplast] + [GL0301] TG(16:0_16:0_16:1(7Z)) [plastoglobuli]. phytyl ester synthase (EC 2.3.1.-), encoded by ATYo_0_1G50070.
- [FA0705] CoA 16:1(7Z) [cis-hexadec-7-enoyl-CoA] [chloroplastMembrane] + [GL0201] DG(16:0/16:0) [chloroplastMembrane] -> CoA [chloroplast] + [GL0301] TG(16:0_16:0_16:1(7Z)) [plastoglobuli]. phytyl ester synthase (EC 2.3.1.-), encoded by ATYo_0_3G35810.
- [FA0705] CoA 16:1(7Z) [cis-hexadec-7-enoyl-CoA] [chloroplastMembrane] + [GL0201] DG(16:1(7Z)_16:0) [chloroplastMembrane] -> CoA [chloroplast] + [GL0301] TG(16:0_16:1(7Z)_16:1(7Z)) [plastoglobuli]. phytyl ester synthase (EC 2.3.1.-), encoded by ATYo_0_1G50070.
- [FA0705] CoA 16:1(7Z) [cis-hexadec-7-enoyl-CoA] [chloroplastMembrane] + [GL0201] DG(16:1(7Z)_16:0) [chloroplastMembrane] -> CoA [chloroplast] + [GL0301] TG(16:0_16:1(7Z)_16:1(7Z)) [plastoglobuli]. phytyl ester synthase (EC 2.3.1.-), encoded by ATYo_0_3G35810.
- [FA0705] CoA 16:1(7Z) [cis-hexadec-7-enoyl-CoA] [chloroplastMembrane] + [GL0201] DG(16:1(7Z)/16:1(7Z)) [chloroplastMembrane] -> CoA [chloroplast] + [GL0301] TG(16:1(7Z)/16:1(7Z)/16:1(7Z)) [plastoglobuli]. phytyl ester synthase (EC 2.3.1.-), encoded by ATYo_0_1G50070.
- [FA0705] CoA 16:1(7Z) [cis-hexadec-7-enoyl-CoA] [chloroplastMembrane] + [GL0201] DG(16:1(7Z)/16:1(7Z)) [chloroplastMembrane] -> CoA [chloroplast] + [GL0301] TG(16:1(7Z)/16:1(7Z)/16:1(7Z)) [plastoglobuli]. phytyl ester synthase (EC 2.3.1.-), encoded by ATYo_0_3G35810.
- [FA0705] CoA 16:1(7Z) [cis-hexadec-7-enoyl-CoA] [chloroplastMembrane] + [GL0201] DG(16:1(7Z)_16:2(7Z,10Z)) [chloroplastMembrane] -> CoA [chloroplast] + [GL0301] TG(16:1(7Z)_16:1(7Z)_16:2(7Z,10Z)) [plastoglobuli]. phytyl ester synthase (EC 2.3.1.-), encoded by ATYo_0_1G50070.
- [FA0705] CoA 16:1(7Z) [cis-hexadec-7-enoyl-CoA] [chloroplastMembrane] + [GL0201] DG(16:1(7Z)_16:2(7Z,10Z)) [chloroplastMembrane] -> CoA [chloroplast] + [GL0301] TG(16:1(7Z)_16:1(7Z)_16:2(7Z,10Z)) [plastoglobuli]. phytyl ester synthase (EC 2.3.1.-), encoded by ATYo_0_3G35810.
- [FA0705] CoA 16:1(7Z) [cis-hexadec-7-enoyl-CoA] [chloroplastMembrane] + [GL0201] DG(16:2(7Z,10Z)/16:2(7Z,10Z)) [chloroplastMembrane] -> CoA [chloroplast] + [GL0301] TG(16:1(7Z)_16:2(7Z,10Z)_16:2(7Z,10Z)) [plastoglobuli]. phytyl ester synthase (EC 2.3.1.-), encoded by ATYo_0_1G50070.
- [FA0705] CoA 16:1(7Z) [cis-hexadec-7-enoyl-CoA] [chloroplastMembrane] + [GL0201] DG(16:2(7Z,10Z)/16:2(7Z,10Z)) [chloroplastMembrane] -> CoA [chloroplast] + [GL0301] TG(16:1(7Z)_16:2(7Z,10Z)_16:2(7Z,10Z)) [plastoglobuli]. phytyl ester synthase (EC 2.3.1.-), encoded by ATYo_0_3G35810.
- [FA0705] CoA 16:1(7Z) [cis-hexadec-7-enoyl-CoA] [chloroplastMembrane] + [GL0201] DG(16:2(7Z,10Z)/16:3(7Z,10Z,13Z)) [chloroplastMembrane] -> CoA [chloroplast] + [GL0301] TG(16:1(7Z)_16:2(7Z,10Z)_16:3(7Z,10Z,13Z)) [plastoglobuli]. phytyl ester synthase (EC 2.3.1.-), encoded by ATYo_0_1G50070.
- [FA0705] CoA 16:1(7Z) [cis-hexadec-7-enoyl-CoA] [chloroplastMembrane] + [GL0201] DG(16:2(7Z,10Z)/16:3(7Z,10Z,13Z)) [chloroplastMembrane] -> CoA [chloroplast] + [GL0301] TG(16:1(7Z)_16:2(7Z,10Z)_16:3(7Z,10Z,13Z)) [plastoglobuli]. phytyl ester synthase (EC 2.3.1.-), encoded by ATYo_0_3G35810.
- [FA0705] CoA 16:1(7Z) [cis-hexadec-7-enoyl-CoA] [chloroplastMembrane] + [GL0201] DG(18:1(9Z)/16:0), prokaryotic [chloroplastMembrane] -> CoA [chloroplast] + [GL0301] TG(16:0_16:1(7Z)_18:1(9Z)) [plastoglobuli]. phytyl ester synthase (EC 2.3.1.-), encoded by ATYo_0_1G50070.
- [FA0705] CoA 16:1(7Z) [cis-hexadec-7-enoyl-CoA] [chloroplastMembrane] + [GL0201] DG(18:1(9Z)/16:0), prokaryotic [chloroplastMembrane] -> CoA [chloroplast] + [GL0301] TG(16:0_16:1(7Z)_18:1(9Z)) [plastoglobuli]. phytyl ester synthase (EC 2.3.1.-), encoded by ATYo_0_3G35810.
- [FA0705] CoA 16:1(7Z) [cis-hexadec-7-enoyl-CoA] [chloroplastMembrane] + [GL0201] DG(18:1(9Z)/16:1(7Z)), prokaryotic [chloroplastMembrane] -> CoA [chloroplast] + [GL0301] TG(16:1(7Z)_16:1(7Z)_18:1(9Z)) [plastoglobuli]. phytyl ester synthase (EC 2.3.1.-), encoded by ATYo_0_1G50070.
- [FA0705] CoA 16:1(7Z) [cis-hexadec-7-enoyl-CoA] [chloroplastMembrane] + [GL0201] DG(18:1(9Z)/16:1(7Z)), prokaryotic [chloroplastMembrane] -> CoA [chloroplast] + [GL0301] TG(16:1(7Z)_16:1(7Z)_18:1(9Z)) [plastoglobuli]. phytyl ester synthase (EC 2.3.1.-), encoded by ATYo_0_3G35810.
- [FA0705] CoA 16:1(7Z) [cis-hexadec-7-enoyl-CoA] [chloroplastMembrane] + [GL0201] DG(18:1(9Z)/16:2(7Z,10Z)), prokaryotic [chloroplastMembrane] -> CoA [chloroplast] + [GL0301] TG(16:1(7Z)_16:2(7Z,10Z)_18:1(9Z)) [plastoglobuli]. phytyl ester synthase (EC 2.3.1.-), encoded by ATYo_0_1G50070.
- [FA0705] CoA 16:1(7Z) [cis-hexadec-7-enoyl-CoA] [chloroplastMembrane] + [GL0201] DG(18:1(9Z)/16:2(7Z,10Z)), prokaryotic [chloroplastMembrane] -> CoA [chloroplast] + [GL0301] TG(16:1(7Z)_16:2(7Z,10Z)_18:1(9Z)) [plastoglobuli]. phytyl ester synthase (EC 2.3.1.-), encoded by ATYo_0_3G35810.
- [FA0706] 16:0-acp [Hexadecanoyl-[acyl-carrier-protein]] [chloroplast] + [GL0201] DG(16:1(7Z)_16:0) [chloroplastMembrane] -> holo-[acyl-carrier-protein] [chloroplast] + [GL0301] TG(16:0_16:0_16:1(7Z)) [plastoglobuli]. phytyl ester synthase (EC 2.3.1.-), encoded by ATYo_0_1G50070.
- [FA0706] 16:0-acp [Hexadecanoyl-[acyl-carrier-protein]] [chloroplast] + [GL0201] DG(16:1(7Z)_16:0) [chloroplastMembrane] -> holo-[acyl-carrier-protein] [chloroplast] + [GL0301] TG(16:0_16:0_16:1(7Z)) [plastoglobuli]. phytyl ester synthase (EC 2.3.1.-), encoded by ATYo_0_3G35810.
- [FA0705] CoA 16:1(7Z) [cis-hexadec-7-enoyl-CoA] [chloroplastMembrane] + [GL0201] DG(18:2(9Z,12Z)/16:1(7Z)), prokaryotic [chloroplastMembrane] -> CoA [chloroplast] + [GL0301] TG(16:1(7Z)_16:1(7Z)_18:2(9Z,12Z)) [plastoglobuli]. phytyl ester synthase (EC 2.3.1.-), encoded by ATYo_0_1G50070.
- [FA0705] CoA 16:1(7Z) [cis-hexadec-7-enoyl-CoA] [chloroplastMembrane] + [GL0201] DG(18:2(9Z,12Z)/16:1(7Z)), prokaryotic [chloroplastMembrane] -> CoA [chloroplast] + [GL0301] TG(16:1(7Z)_16:1(7Z)_18:2(9Z,12Z)) [plastoglobuli]. phytyl ester synthase (EC 2.3.1.-), encoded by ATYo_0_3G35810.
- [FA0705] CoA 16:1(7Z) [cis-hexadec-7-enoyl-CoA] [chloroplastMembrane] + [GL0201] DG(18:2(9Z,12Z)/16:2(7Z,10Z)), prokaryotic [chloroplastMembrane] -> CoA [chloroplast] + [GL0301] TG(16:1(7Z)_16:2(7Z,10Z)_18:2(9Z,12Z)) [plastoglobuli]. phytyl ester synthase (EC 2.3.1.-), encoded by ATYo_0_1G50070.
- [FA0705] CoA 16:1(7Z) [cis-hexadec-7-enoyl-CoA] [chloroplastMembrane] + [GL0201] DG(18:2(9Z,12Z)/16:2(7Z,10Z)), prokaryotic [chloroplastMembrane] -> CoA [chloroplast] + [GL0301] TG(16:1(7Z)_16:2(7Z,10Z)_18:2(9Z,12Z)) [plastoglobuli]. phytyl ester synthase (EC 2.3.1.-), encoded by ATYo_0_3G35810.
- [FA0705] CoA 16:1(7Z) [cis-hexadec-7-enoyl-CoA] [chloroplastMembrane] + [GL0201] DG(18:2(9Z,12Z)/16:3(7Z,10Z,13Z)), prokaryotic [chloroplastMembrane] -> CoA [chloroplast] + [GL0301] TG(16:1(7Z)_16:3(7Z,10Z,13Z)_18:2(9Z,12Z)) [plastoglobuli]. phytyl ester synthase (EC 2.3.1.-), encoded by ATYo_0_1G50070.
- [FA0705] CoA 16:1(7Z) [cis-hexadec-7-enoyl-CoA] [chloroplastMembrane] + [GL0201] DG(18:2(9Z,12Z)/16:3(7Z,10Z,13Z)), prokaryotic [chloroplastMembrane] -> CoA [chloroplast] + [GL0301] TG(16:1(7Z)_16:3(7Z,10Z,13Z)_18:2(9Z,12Z)) [plastoglobuli]. phytyl ester synthase (EC 2.3.1.-), encoded by ATYo_0_3G35810.
- [FA0705] CoA 16:1(7Z) [cis-hexadec-7-enoyl-CoA] [chloroplastMembrane] + [GL0201] DG(18:3(9Z,12Z,15Z)/16:2(7Z,10Z)), prokaryotic [chloroplastMembrane] -> CoA [chloroplast] + [GL0301] TG(16:1(7Z)_16:2(7Z,10Z)_18:3(9Z,12Z,15Z)) [plastoglobuli]. phytyl ester synthase (EC 2.3.1.-), encoded by ATYo_0_1G50070.
- [FA0705] CoA 16:1(7Z) [cis-hexadec-7-enoyl-CoA] [chloroplastMembrane] + [GL0201] DG(18:3(9Z,12Z,15Z)/16:2(7Z,10Z)), prokaryotic [chloroplastMembrane] -> CoA [chloroplast] + [GL0301] TG(16:1(7Z)_16:2(7Z,10Z)_18:3(9Z,12Z,15Z)) [plastoglobuli]. phytyl ester synthase (EC 2.3.1.-), encoded by ATYo_0_3G35810.
- [FA0705] CoA 16:1(7Z) [cis-hexadec-7-enoyl-CoA] [chloroplastMembrane] + [GL0201] DG(18:3(9Z,12Z,15Z)/16:3(7Z,10Z,13Z)), prokaryotic [chloroplastMembrane] -> CoA [chloroplast] + [GL0301] TG(18:3(9Z,12Z,15Z)/16:3(7Z,10Z,13Z)/16:1(7Z)) [plastoglobuli]. phytyl ester synthase (EC 2.3.1.-), encoded by ATYo_0_1G50070.
- [FA0705] CoA 16:1(7Z) [cis-hexadec-7-enoyl-CoA] [chloroplastMembrane] + [GL0201] DG(18:3(9Z,12Z,15Z)/16:3(7Z,10Z,13Z)), prokaryotic [chloroplastMembrane] -> CoA [chloroplast] + [GL0301] TG(18:3(9Z,12Z,15Z)/16:3(7Z,10Z,13Z)/16:1(7Z)) [plastoglobuli]. phytyl ester synthase (EC 2.3.1.-), encoded by ATYo_0_3G35810.
- [FA0705] CoA 16:1(7Z) [cis-hexadec-7-enoyl-CoA] [chloroplastMembrane] + [GL0201] DG(18:1(9Z)_18:2(9Z,12Z)) [chloroplastMembrane] -> CoA [chloroplast] + [GL0301] TG(16:1(7Z)_18:1(9Z)_18:2(9Z,12Z)) [plastoglobuli]. phytyl ester synthase (EC 2.3.1.-), encoded by ATYo_0_1G50070.
- [FA0705] CoA 16:1(7Z) [cis-hexadec-7-enoyl-CoA] [chloroplastMembrane] + [GL0201] DG(18:1(9Z)_18:2(9Z,12Z)) [chloroplastMembrane] -> CoA [chloroplast] + [GL0301] TG(16:1(7Z)_18:1(9Z)_18:2(9Z,12Z)) [plastoglobuli]. phytyl ester synthase (EC 2.3.1.-), encoded by ATYo_0_3G35810.
- [FA0705] CoA 16:1(7Z) [cis-hexadec-7-enoyl-CoA] [chloroplastMembrane] + [GL0201] DG(18:2(9Z,12Z)/18:2(9Z,12Z)) [chloroplastMembrane] -> CoA [chloroplast] + [GL0301] TG(16:1(7Z)_18:2(9Z,12Z)_18:2(9Z,12Z)) [plastoglobuli]. phytyl ester synthase (EC 2.3.1.-), encoded by ATYo_0_1G50070.
- [FA0705] CoA 16:1(7Z) [cis-hexadec-7-enoyl-CoA] [chloroplastMembrane] + [GL0201] DG(18:2(9Z,12Z)/18:2(9Z,12Z)) [chloroplastMembrane] -> CoA [chloroplast] + [GL0301] TG(16:1(7Z)_18:2(9Z,12Z)_18:2(9Z,12Z)) [plastoglobuli]. phytyl ester synthase (EC 2.3.1.-), encoded by ATYo_0_3G35810.
- [FA0705] CoA 16:1(7Z) [cis-hexadec-7-enoyl-CoA] [chloroplastMembrane] + [GL0201] DG(18:3(9Z,12Z,15Z)/18:3(9Z,12Z,15Z)) [chloroplastMembrane] -> CoA [chloroplast] + [GL0301] TG(18:3(9Z,12Z,15Z)/18:3(9Z,12Z,15Z)/16:1(7Z)) [plastoglobuli]. phytyl ester synthase (EC 2.3.1.-), encoded by ATYo_0_1G50070.
- [FA0705] CoA 16:1(7Z) [cis-hexadec-7-enoyl-CoA] [chloroplastMembrane] + [GL0201] DG(18:3(9Z,12Z,15Z)/18:3(9Z,12Z,15Z)) [chloroplastMembrane] -> CoA [chloroplast] + [GL0301] TG(18:3(9Z,12Z,15Z)/18:3(9Z,12Z,15Z)/16:1(7Z)) [plastoglobuli]. phytyl ester synthase (EC 2.3.1.-), encoded by ATYo_0_3G35810.
- [FA0705] CoA 16:2(7Z,10Z) [(7Z,10Z)-Hexadecadienoyl-CoA] [chloroplastMembrane] + [GL0201] DG(16:0/16:0) [chloroplastMembrane] -> CoA [chloroplast] + [GL0301] TG(16:0/16:0/16:2(7Z,10Z)) [plastoglobuli]. phytyl ester synthase (EC 2.3.1.-), encoded by ATYo_0_1G50070.
- [FA0705] CoA 16:2(7Z,10Z) [(7Z,10Z)-Hexadecadienoyl-CoA] [chloroplastMembrane] + [GL0201] DG(16:0/16:0) [chloroplastMembrane] -> CoA [chloroplast] + [GL0301] TG(16:0/16:0/16:2(7Z,10Z)) [plastoglobuli]. phytyl ester synthase (EC 2.3.1.-), encoded by ATYo_0_3G35810.
- [FA0706] 16:0-acp [Hexadecanoyl-[acyl-carrier-protein]] [chloroplast] + [GL0201] DG(16:1(7Z)/16:1(7Z)) [chloroplastMembrane] -> holo-[acyl-carrier-protein] [chloroplast] + [GL0301] TG(16:0_16:1(7Z)_16:1(7Z)) [plastoglobuli]. phytyl ester synthase (EC 2.3.1.-), encoded by ATYo_0_1G50070.
- [FA0706] 16:0-acp [Hexadecanoyl-[acyl-carrier-protein]] [chloroplast] + [GL0201] DG(16:1(7Z)/16:1(7Z)) [chloroplastMembrane] -> holo-[acyl-carrier-protein] [chloroplast] + [GL0301] TG(16:0_16:1(7Z)_16:1(7Z)) [plastoglobuli]. phytyl ester synthase (EC 2.3.1.-), encoded by ATYo_0_3G35810.
- [FA0705] CoA 16:2(7Z,10Z) [(7Z,10Z)-Hexadecadienoyl-CoA] [chloroplastMembrane] + [GL0201] DG(16:1(7Z)_16:0) [chloroplastMembrane] -> CoA [chloroplast] + [GL0301] TG(16:0_16:1(7Z)_16:2(7Z,10Z)) [plastoglobuli]. phytyl ester synthase (EC 2.3.1.-), encoded by ATYo_0_1G50070.
- [FA0705] CoA 16:2(7Z,10Z) [(7Z,10Z)-Hexadecadienoyl-CoA] [chloroplastMembrane] + [GL0201] DG(16:1(7Z)_16:0) [chloroplastMembrane] -> CoA [chloroplast] + [GL0301] TG(16:0_16:1(7Z)_16:2(7Z,10Z)) [plastoglobuli]. phytyl ester synthase (EC 2.3.1.-), encoded by ATYo_0_3G35810.
- [FA0705] CoA 16:2(7Z,10Z) [(7Z,10Z)-Hexadecadienoyl-CoA] [chloroplastMembrane] + [GL0201] DG(16:1(7Z)/16:1(7Z)) [chloroplastMembrane] -> CoA [chloroplast] + [GL0301] TG(16:1(7Z)_16:1(7Z)_16:2(7Z,10Z)) [plastoglobuli]. phytyl ester synthase (EC 2.3.1.-), encoded by ATYo_0_1G50070.
- [FA0705] CoA 16:2(7Z,10Z) [(7Z,10Z)-Hexadecadienoyl-CoA] [chloroplastMembrane] + [GL0201] DG(16:1(7Z)/16:1(7Z)) [chloroplastMembrane] -> CoA [chloroplast] + [GL0301] TG(16:1(7Z)_16:1(7Z)_16:2(7Z,10Z)) [plastoglobuli]. phytyl ester synthase (EC 2.3.1.-), encoded by ATYo_0_3G35810.
- [FA0705] CoA 16:2(7Z,10Z) [(7Z,10Z)-Hexadecadienoyl-CoA] [chloroplastMembrane] + [GL0201] DG(16:1(7Z)_16:2(7Z,10Z)) [chloroplastMembrane] -> CoA [chloroplast] + [GL0301] TG(16:1(7Z)_16:2(7Z,10Z)_16:2(7Z,10Z)) [plastoglobuli]. phytyl ester synthase (EC 2.3.1.-), encoded by ATYo_0_1G50070.
- [FA0705] CoA 16:2(7Z,10Z) [(7Z,10Z)-Hexadecadienoyl-CoA] [chloroplastMembrane] + [GL0201] DG(16:1(7Z)_16:2(7Z,10Z)) [chloroplastMembrane] -> CoA [chloroplast] + [GL0301] TG(16:1(7Z)_16:2(7Z,10Z)_16:2(7Z,10Z)) [plastoglobuli]. phytyl ester synthase (EC 2.3.1.-), encoded by ATYo_0_3G35810.
- [FA0705] CoA 16:2(7Z,10Z) [(7Z,10Z)-Hexadecadienoyl-CoA] [chloroplastMembrane] + [GL0201] DG(16:2(7Z,10Z)/16:2(7Z,10Z)) [chloroplastMembrane] -> CoA [chloroplast] + [GL0301] TG(16:2(7Z,10Z)/16:2(7Z,10Z)/16:2(7Z,10Z)) [plastoglobuli]. phytyl ester synthase (EC 2.3.1.-), encoded by ATYo_0_1G50070.
- [FA0705] CoA 16:2(7Z,10Z) [(7Z,10Z)-Hexadecadienoyl-CoA] [chloroplastMembrane] + [GL0201] DG(16:2(7Z,10Z)/16:2(7Z,10Z)) [chloroplastMembrane] -> CoA [chloroplast] + [GL0301] TG(16:2(7Z,10Z)/16:2(7Z,10Z)/16:2(7Z,10Z)) [plastoglobuli]. phytyl ester synthase (EC 2.3.1.-), encoded by ATYo_0_3G35810.
- [FA0705] CoA 16:2(7Z,10Z) [(7Z,10Z)-Hexadecadienoyl-CoA] [chloroplastMembrane] + [GL0201] DG(16:2(7Z,10Z)/16:3(7Z,10Z,13Z)) [chloroplastMembrane] -> CoA [chloroplast] + [GL0301] TG(16:2(7Z,10Z)_16:2(7Z,10Z)_16:3(7Z,10Z,13Z)) [plastoglobuli]. phytyl ester synthase (EC 2.3.1.-), encoded by ATYo_0_1G50070.
- [FA0705] CoA 16:2(7Z,10Z) [(7Z,10Z)-Hexadecadienoyl-CoA] [chloroplastMembrane] + [GL0201] DG(16:2(7Z,10Z)/16:3(7Z,10Z,13Z)) [chloroplastMembrane] -> CoA [chloroplast] + [GL0301] TG(16:2(7Z,10Z)_16:2(7Z,10Z)_16:3(7Z,10Z,13Z)) [plastoglobuli]. phytyl ester synthase (EC 2.3.1.-), encoded by ATYo_0_3G35810.
- [FA0705] CoA 16:2(7Z,10Z) [(7Z,10Z)-Hexadecadienoyl-CoA] [chloroplastMembrane] + [GL0201] DG(18:1(9Z)/16:0), prokaryotic [chloroplastMembrane] -> CoA [chloroplast] + [GL0301] TG(16:0_16:2(7Z,10Z)_18:1(9Z)) [plastoglobuli]. phytyl ester synthase (EC 2.3.1.-), encoded by ATYo_0_1G50070.
- [FA0705] CoA 16:2(7Z,10Z) [(7Z,10Z)-Hexadecadienoyl-CoA] [chloroplastMembrane] + [GL0201] DG(18:1(9Z)/16:0), prokaryotic [chloroplastMembrane] -> CoA [chloroplast] + [GL0301] TG(16:0_16:2(7Z,10Z)_18:1(9Z)) [plastoglobuli]. phytyl ester synthase (EC 2.3.1.-), encoded by ATYo_0_3G35810.
- [FA0705] CoA 16:2(7Z,10Z) [(7Z,10Z)-Hexadecadienoyl-CoA] [chloroplastMembrane] + [GL0201] DG(18:1(9Z)/16:1(7Z)), prokaryotic [chloroplastMembrane] -> CoA [chloroplast] + [GL0301] TG(16:1(7Z)_16:2(7Z,10Z)_18:1(9Z)) [plastoglobuli]. phytyl ester synthase (EC 2.3.1.-), encoded by ATYo_0_1G50070.
- [FA0705] CoA 16:2(7Z,10Z) [(7Z,10Z)-Hexadecadienoyl-CoA] [chloroplastMembrane] + [GL0201] DG(18:1(9Z)/16:1(7Z)), prokaryotic [chloroplastMembrane] -> CoA [chloroplast] + [GL0301] TG(16:1(7Z)_16:2(7Z,10Z)_18:1(9Z)) [plastoglobuli]. phytyl ester synthase (EC 2.3.1.-), encoded by ATYo_0_3G35810.
- [FA0705] CoA 16:2(7Z,10Z) [(7Z,10Z)-Hexadecadienoyl-CoA] [chloroplastMembrane] + [GL0201] DG(18:1(9Z)/16:2(7Z,10Z)), prokaryotic [chloroplastMembrane] -> CoA [chloroplast] + [GL0301] TG(16:2(7Z,10Z)_16:2(7Z,10Z)_18:1(9Z)) [plastoglobuli]. phytyl ester synthase (EC 2.3.1.-), encoded by ATYo_0_1G50070.
- [FA0705] CoA 16:2(7Z,10Z) [(7Z,10Z)-Hexadecadienoyl-CoA] [chloroplastMembrane] + [GL0201] DG(18:1(9Z)/16:2(7Z,10Z)), prokaryotic [chloroplastMembrane] -> CoA [chloroplast] + [GL0301] TG(16:2(7Z,10Z)_16:2(7Z,10Z)_18:1(9Z)) [plastoglobuli]. phytyl ester synthase (EC 2.3.1.-), encoded by ATYo_0_3G35810.
- [FA0705] CoA 16:2(7Z,10Z) [(7Z,10Z)-Hexadecadienoyl-CoA] [chloroplastMembrane] + [GL0201] DG(18:2(9Z,12Z)/16:1(7Z)), prokaryotic [chloroplastMembrane] -> CoA [chloroplast] + [GL0301] TG(16:1(7Z)_16:2(7Z,10Z)_18:2(9Z,12Z)) [plastoglobuli]. phytyl ester synthase (EC 2.3.1.-), encoded by ATYo_0_1G50070.
- [FA0705] CoA 16:2(7Z,10Z) [(7Z,10Z)-Hexadecadienoyl-CoA] [chloroplastMembrane] + [GL0201] DG(18:2(9Z,12Z)/16:1(7Z)), prokaryotic [chloroplastMembrane] -> CoA [chloroplast] + [GL0301] TG(16:1(7Z)_16:2(7Z,10Z)_18:2(9Z,12Z)) [plastoglobuli]. phytyl ester synthase (EC 2.3.1.-), encoded by ATYo_0_3G35810.
- [FA0706] 16:0-acp [Hexadecanoyl-[acyl-carrier-protein]] [chloroplast] + [GL0201] DG(16:1(7Z)_16:2(7Z,10Z)) [chloroplastMembrane] -> holo-[acyl-carrier-protein] [chloroplast] + [GL0301] TG(16:0_16:1(7Z)_16:2(7Z,10Z)) [plastoglobuli]. phytyl ester synthase (EC 2.3.1.-), encoded by ATYo_0_1G50070.
- [FA0706] 16:0-acp [Hexadecanoyl-[acyl-carrier-protein]] [chloroplast] + [GL0201] DG(16:1(7Z)_16:2(7Z,10Z)) [chloroplastMembrane] -> holo-[acyl-carrier-protein] [chloroplast] + [GL0301] TG(16:0_16:1(7Z)_16:2(7Z,10Z)) [plastoglobuli]. phytyl ester synthase (EC 2.3.1.-), encoded by ATYo_0_3G35810.
- [FA0705] CoA 16:2(7Z,10Z) [(7Z,10Z)-Hexadecadienoyl-CoA] [chloroplastMembrane] + [GL0201] DG(18:2(9Z,12Z)/16:2(7Z,10Z)), prokaryotic [chloroplastMembrane] -> CoA [chloroplast] + [GL0301] TG(16:2(7Z,10Z)_16:2(7Z,10Z)_18:2(9Z,12Z)) [plastoglobuli]. phytyl ester synthase (EC 2.3.1.-), encoded by ATYo_0_1G50070.
- [FA0705] CoA 16:2(7Z,10Z) [(7Z,10Z)-Hexadecadienoyl-CoA] [chloroplastMembrane] + [GL0201] DG(18:2(9Z,12Z)/16:2(7Z,10Z)), prokaryotic [chloroplastMembrane] -> CoA [chloroplast] + [GL0301] TG(16:2(7Z,10Z)_16:2(7Z,10Z)_18:2(9Z,12Z)) [plastoglobuli]. phytyl ester synthase (EC 2.3.1.-), encoded by ATYo_0_3G35810.
- [FA0705] CoA 16:2(7Z,10Z) [(7Z,10Z)-Hexadecadienoyl-CoA] [chloroplastMembrane] + [GL0201] DG(18:2(9Z,12Z)/16:3(7Z,10Z,13Z)), prokaryotic [chloroplastMembrane] -> CoA [chloroplast] + [GL0301] TG(16:2(7Z,10Z)_16:3(7Z,10Z,13Z)_18:2(9Z,12Z)) [plastoglobuli]. phytyl ester synthase (EC 2.3.1.-), encoded by ATYo_0_1G50070.
- [FA0705] CoA 16:2(7Z,10Z) [(7Z,10Z)-Hexadecadienoyl-CoA] [chloroplastMembrane] + [GL0201] DG(18:2(9Z,12Z)/16:3(7Z,10Z,13Z)), prokaryotic [chloroplastMembrane] -> CoA [chloroplast] + [GL0301] TG(16:2(7Z,10Z)_16:3(7Z,10Z,13Z)_18:2(9Z,12Z)) [plastoglobuli]. phytyl ester synthase (EC 2.3.1.-), encoded by ATYo_0_3G35810.
- [FA0705] CoA 16:2(7Z,10Z) [(7Z,10Z)-Hexadecadienoyl-CoA] [chloroplastMembrane] + [GL0201] DG(18:3(9Z,12Z,15Z)/16:2(7Z,10Z)), prokaryotic [chloroplastMembrane] -> CoA [chloroplast] + [GL0301] TG(16:2(7Z,10Z)_16:2(7Z,10Z)_18:3(9Z,12Z,15Z)) [plastoglobuli]. phytyl ester synthase (EC 2.3.1.-), encoded by ATYo_0_1G50070.
- [FA0705] CoA 16:2(7Z,10Z) [(7Z,10Z)-Hexadecadienoyl-CoA] [chloroplastMembrane] + [GL0201] DG(18:3(9Z,12Z,15Z)/16:2(7Z,10Z)), prokaryotic [chloroplastMembrane] -> CoA [chloroplast] + [GL0301] TG(16:2(7Z,10Z)_16:2(7Z,10Z)_18:3(9Z,12Z,15Z)) [plastoglobuli]. phytyl ester synthase (EC 2.3.1.-), encoded by ATYo_0_3G35810.
- [FA0705] CoA 16:2(7Z,10Z) [(7Z,10Z)-Hexadecadienoyl-CoA] [chloroplastMembrane] + [GL0201] DG(18:3(9Z,12Z,15Z)/16:3(7Z,10Z,13Z)), prokaryotic [chloroplastMembrane] -> CoA [chloroplast] + [GL0301] TG(16:2(7Z,10Z)_16:3(7Z,10Z,13Z)_18:3(9Z,12Z,15Z)) [plastoglobuli]. phytyl ester synthase (EC 2.3.1.-), encoded by ATYo_0_1G50070.
- [FA0705] CoA 16:2(7Z,10Z) [(7Z,10Z)-Hexadecadienoyl-CoA] [chloroplastMembrane] + [GL0201] DG(18:3(9Z,12Z,15Z)/16:3(7Z,10Z,13Z)), prokaryotic [chloroplastMembrane] -> CoA [chloroplast] + [GL0301] TG(16:2(7Z,10Z)_16:3(7Z,10Z,13Z)_18:3(9Z,12Z,15Z)) [plastoglobuli]. phytyl ester synthase (EC 2.3.1.-), encoded by ATYo_0_3G35810.
- [FA0705] CoA 16:2(7Z,10Z) [(7Z,10Z)-Hexadecadienoyl-CoA] [chloroplastMembrane] + [GL0201] DG(18:1(9Z)_18:2(9Z,12Z)) [chloroplastMembrane] -> CoA [chloroplast] + [GL0301] TG(16:2(7Z,10Z)_18:1(9Z)_18:2(9Z,12Z)) [plastoglobuli]. phytyl ester synthase (EC 2.3.1.-), encoded by ATYo_0_1G50070.
- [FA0705] CoA 16:2(7Z,10Z) [(7Z,10Z)-Hexadecadienoyl-CoA] [chloroplastMembrane] + [GL0201] DG(18:1(9Z)_18:2(9Z,12Z)) [chloroplastMembrane] -> CoA [chloroplast] + [GL0301] TG(16:2(7Z,10Z)_18:1(9Z)_18:2(9Z,12Z)) [plastoglobuli]. phytyl ester synthase (EC 2.3.1.-), encoded by ATYo_0_3G35810.
- [FA0705] CoA 16:2(7Z,10Z) [(7Z,10Z)-Hexadecadienoyl-CoA] [chloroplastMembrane] + [GL0201] DG(18:2(9Z,12Z)/18:2(9Z,12Z)) [chloroplastMembrane] -> CoA [chloroplast] + [GL0301] TG(16:2(7Z,10Z)_18:2(9Z,12Z)_18:2(9Z,12Z)) [plastoglobuli]. phytyl ester synthase (EC 2.3.1.-), encoded by ATYo_0_1G50070.
- [FA0705] CoA 16:2(7Z,10Z) [(7Z,10Z)-Hexadecadienoyl-CoA] [chloroplastMembrane] + [GL0201] DG(18:2(9Z,12Z)/18:2(9Z,12Z)) [chloroplastMembrane] -> CoA [chloroplast] + [GL0301] TG(16:2(7Z,10Z)_18:2(9Z,12Z)_18:2(9Z,12Z)) [plastoglobuli]. phytyl ester synthase (EC 2.3.1.-), encoded by ATYo_0_3G35810.
- [FA0705] CoA 16:2(7Z,10Z) [(7Z,10Z)-Hexadecadienoyl-CoA] [chloroplastMembrane] + [GL0201] DG(18:3(9Z,12Z,15Z)/18:3(9Z,12Z,15Z)) [chloroplastMembrane] -> CoA [chloroplast] + [GL0301] TG(16:2(7Z,10Z)_18:3(9Z,12Z,15Z)_18:3(9Z,12Z,15Z)) [plastoglobuli]. phytyl ester synthase (EC 2.3.1.-), encoded by ATYo_0_1G50070.
- [FA0705] CoA 16:2(7Z,10Z) [(7Z,10Z)-Hexadecadienoyl-CoA] [chloroplastMembrane] + [GL0201] DG(18:3(9Z,12Z,15Z)/18:3(9Z,12Z,15Z)) [chloroplastMembrane] -> CoA [chloroplast] + [GL0301] TG(16:2(7Z,10Z)_18:3(9Z,12Z,15Z)_18:3(9Z,12Z,15Z)) [plastoglobuli]. phytyl ester synthase (EC 2.3.1.-), encoded by ATYo_0_3G35810.
- [FA0705] CoA 16:3(7Z,10Z,13Z) [(7Z,10Z,13Z)-Hexadecatrienoyl-CoA] [chloroplastMembrane] + [GL0201] DG(16:0/16:0) [chloroplastMembrane] -> CoA [chloroplast] + [GL0301] TG(16:0/16:0/16:3(7Z,10Z,13Z)) [plastoglobuli]. phytyl ester synthase (EC 2.3.1.-), encoded by ATYo_0_1G50070.
- [FA0705] CoA 16:3(7Z,10Z,13Z) [(7Z,10Z,13Z)-Hexadecatrienoyl-CoA] [chloroplastMembrane] + [GL0201] DG(16:0/16:0) [chloroplastMembrane] -> CoA [chloroplast] + [GL0301] TG(16:0/16:0/16:3(7Z,10Z,13Z)) [plastoglobuli]. phytyl ester synthase (EC 2.3.1.-), encoded by ATYo_0_3G35810.
- [FA0705] CoA 16:3(7Z,10Z,13Z) [(7Z,10Z,13Z)-Hexadecatrienoyl-CoA] [chloroplastMembrane] + [GL0201] DG(16:1(7Z)_16:0) [chloroplastMembrane] -> CoA [chloroplast] + [GL0301] TG(16:1(7Z)/16:0/16:3(7Z,10Z,13Z)) [plastoglobuli]. phytyl ester synthase (EC 2.3.1.-), encoded by ATYo_0_1G50070.
- [FA0705] CoA 16:3(7Z,10Z,13Z) [(7Z,10Z,13Z)-Hexadecatrienoyl-CoA] [chloroplastMembrane] + [GL0201] DG(16:1(7Z)_16:0) [chloroplastMembrane] -> CoA [chloroplast] + [GL0301] TG(16:1(7Z)/16:0/16:3(7Z,10Z,13Z)) [plastoglobuli]. phytyl ester synthase (EC 2.3.1.-), encoded by ATYo_0_3G35810.
- [FA0706] 16:0-acp [Hexadecanoyl-[acyl-carrier-protein]] [chloroplast] + [GL0201] DG(16:2(7Z,10Z)/16:2(7Z,10Z)) [chloroplastMembrane] -> holo-[acyl-carrier-protein] [chloroplast] + [GL0301] TG(16:2(7Z,10Z)/16:2(7Z,10Z)/16:0) [plastoglobuli]. phytyl ester synthase (EC 2.3.1.-), encoded by ATYo_0_1G50070.
- [FA0706] 16:0-acp [Hexadecanoyl-[acyl-carrier-protein]] [chloroplast] + [GL0201] DG(16:2(7Z,10Z)/16:2(7Z,10Z)) [chloroplastMembrane] -> holo-[acyl-carrier-protein] [chloroplast] + [GL0301] TG(16:2(7Z,10Z)/16:2(7Z,10Z)/16:0) [plastoglobuli]. phytyl ester synthase (EC 2.3.1.-), encoded by ATYo_0_3G35810.
- [FA0705] CoA 16:3(7Z,10Z,13Z) [(7Z,10Z,13Z)-Hexadecatrienoyl-CoA] [chloroplastMembrane] + [GL0201] DG(16:1(7Z)/16:1(7Z)) [chloroplastMembrane] -> CoA [chloroplast] + [GL0301] TG(16:1(7Z)/16:1(7Z)/16:3(7Z,10Z,13Z)) [plastoglobuli]. phytyl ester synthase (EC 2.3.1.-), encoded by ATYo_0_1G50070.
- [FA0705] CoA 16:3(7Z,10Z,13Z) [(7Z,10Z,13Z)-Hexadecatrienoyl-CoA] [chloroplastMembrane] + [GL0201] DG(16:1(7Z)/16:1(7Z)) [chloroplastMembrane] -> CoA [chloroplast] + [GL0301] TG(16:1(7Z)/16:1(7Z)/16:3(7Z,10Z,13Z)) [plastoglobuli]. phytyl ester synthase (EC 2.3.1.-), encoded by ATYo_0_3G35810.
- [FA0705] CoA 16:3(7Z,10Z,13Z) [(7Z,10Z,13Z)-Hexadecatrienoyl-CoA] [chloroplastMembrane] + [GL0201] DG(16:1(7Z)_16:2(7Z,10Z)) [chloroplastMembrane] -> CoA [chloroplast] + [GL0301] TG(16:1(7Z)_16:2(7Z,10Z)_16:3(7Z,10Z,13Z)) [plastoglobuli]. phytyl ester synthase (EC 2.3.1.-), encoded by ATYo_0_1G50070.
- [FA0705] CoA 16:3(7Z,10Z,13Z) [(7Z,10Z,13Z)-Hexadecatrienoyl-CoA] [chloroplastMembrane] + [GL0201] DG(16:1(7Z)_16:2(7Z,10Z)) [chloroplastMembrane] -> CoA [chloroplast] + [GL0301] TG(16:1(7Z)_16:2(7Z,10Z)_16:3(7Z,10Z,13Z)) [plastoglobuli]. phytyl ester synthase (EC 2.3.1.-), encoded by ATYo_0_3G35810.
- [FA0705] CoA 16:3(7Z,10Z,13Z) [(7Z,10Z,13Z)-Hexadecatrienoyl-CoA] [chloroplastMembrane] + [GL0201] DG(16:2(7Z,10Z)/16:2(7Z,10Z)) [chloroplastMembrane] -> CoA [chloroplast] + [GL0301] TG(16:2(7Z,10Z)_16:2(7Z,10Z)_16:3(7Z,10Z,13Z)) [plastoglobuli]. phytyl ester synthase (EC 2.3.1.-), encoded by ATYo_0_1G50070.
- [FA0705] CoA 16:3(7Z,10Z,13Z) [(7Z,10Z,13Z)-Hexadecatrienoyl-CoA] [chloroplastMembrane] + [GL0201] DG(16:2(7Z,10Z)/16:2(7Z,10Z)) [chloroplastMembrane] -> CoA [chloroplast] + [GL0301] TG(16:2(7Z,10Z)_16:2(7Z,10Z)_16:3(7Z,10Z,13Z)) [plastoglobuli]. phytyl ester synthase (EC 2.3.1.-), encoded by ATYo_0_3G35810.
- [FA0705] CoA 16:3(7Z,10Z,13Z) [(7Z,10Z,13Z)-Hexadecatrienoyl-CoA] [chloroplastMembrane] + [GL0201] DG(16:2(7Z,10Z)/16:3(7Z,10Z,13Z)) [chloroplastMembrane] -> CoA [chloroplast] + [GL0301] TG(16:2(7Z,10Z)/16:3(7Z,10Z,13Z)/16:3(7Z,10Z,13Z)) [plastoglobuli]. phytyl ester synthase (EC 2.3.1.-), encoded by ATYo_0_1G50070.
- [FA0705] CoA 16:3(7Z,10Z,13Z) [(7Z,10Z,13Z)-Hexadecatrienoyl-CoA] [chloroplastMembrane] + [GL0201] DG(16:2(7Z,10Z)/16:3(7Z,10Z,13Z)) [chloroplastMembrane] -> CoA [chloroplast] + [GL0301] TG(16:2(7Z,10Z)/16:3(7Z,10Z,13Z)/16:3(7Z,10Z,13Z)) [plastoglobuli]. phytyl ester synthase (EC 2.3.1.-), encoded by ATYo_0_3G35810.
- [FA0705] CoA 16:3(7Z,10Z,13Z) [(7Z,10Z,13Z)-Hexadecatrienoyl-CoA] [chloroplastMembrane] + [GL0201] DG(18:1(9Z)/16:0), prokaryotic [chloroplastMembrane] -> CoA [chloroplast] + [GL0301] TG(18:1(9Z)/16:0/16:3(7Z,10Z,13Z)) [plastoglobuli]. phytyl ester synthase (EC 2.3.1.-), encoded by ATYo_0_1G50070.
- [FA0705] CoA 16:3(7Z,10Z,13Z) [(7Z,10Z,13Z)-Hexadecatrienoyl-CoA] [chloroplastMembrane] + [GL0201] DG(18:1(9Z)/16:0), prokaryotic [chloroplastMembrane] -> CoA [chloroplast] + [GL0301] TG(18:1(9Z)/16:0/16:3(7Z,10Z,13Z)) [plastoglobuli]. phytyl ester synthase (EC 2.3.1.-), encoded by ATYo_0_3G35810.
- [FA0705] CoA 16:3(7Z,10Z,13Z) [(7Z,10Z,13Z)-Hexadecatrienoyl-CoA] [chloroplastMembrane] + [GL0201] DG(18:1(9Z)/16:1(7Z)), prokaryotic [chloroplastMembrane] -> CoA [chloroplast] + [GL0301] TG(18:1(9Z)/16:1(7Z)/16:3(7Z,10Z,13Z)) [plastoglobuli]. phytyl ester synthase (EC 2.3.1.-), encoded by ATYo_0_1G50070.
- [FA0705] CoA 16:3(7Z,10Z,13Z) [(7Z,10Z,13Z)-Hexadecatrienoyl-CoA] [chloroplastMembrane] + [GL0201] DG(18:1(9Z)/16:1(7Z)), prokaryotic [chloroplastMembrane] -> CoA [chloroplast] + [GL0301] TG(18:1(9Z)/16:1(7Z)/16:3(7Z,10Z,13Z)) [plastoglobuli]. phytyl ester synthase (EC 2.3.1.-), encoded by ATYo_0_3G35810.
- [FA0705] CoA 16:3(7Z,10Z,13Z) [(7Z,10Z,13Z)-Hexadecatrienoyl-CoA] [chloroplastMembrane] + [GL0201] DG(18:1(9Z)/16:2(7Z,10Z)), prokaryotic [chloroplastMembrane] -> CoA [chloroplast] + [GL0301] TG(16:2(7Z,10Z)_16:3(7Z,10Z,13Z)_18:1(9Z)) [plastoglobuli]. phytyl ester synthase (EC 2.3.1.-), encoded by ATYo_0_1G50070.